One subsystem of EMBL GEMs Escherichia coli str K 12 substr MG1655, a genome-scale metabolic model of Escherichia coli str K 12 substr MG1655: 314 reactions and 282 genes (part 2 of 2).
The model file names no subsystems; reactions are grouped by the subsystem or pathway that their identifiers have in BiGG, VMH, KEGG or MetaCyc, so a group may be only a fragment of its pathway.

166. L-isoleucine transport via ABC system (periplasm)
   ATP [cytosol] + H2O [cytosol] + L-Isoleucine [periplasm] => ADP [cytosol] + H+ [cytosol] + L-Isoleucine [cytosol] + Phosphate [cytosol]
   Genes: NP_417911.4 and NP_417912.1 and NP_417913.1 and NP_417914.1 and YP_026223.1

167. L-isoleucine reversible transport via proton symport (periplasm)
   H+ [periplasm] + L-Isoleucine [periplasm] <=> H+ [cytosol] + L-Isoleucine [cytosol]
   Genes: NP_414935.1

168. Na+/myo-inositol symporter (periplasm)
   Myo-Inositol [periplasm] + Sodium [periplasm] => Myo-Inositol [cytosol] + Sodium [cytosol]
   Genes: NP_418135.1

169. Inosine transport in via proton symport (periplasm)
   H+ [periplasm] + Inosine [periplasm] <=> H+ [cytosol] + Inosine [cytosol]
   Genes: NP_416901.1 or NP_417439.4

170. Isethionate transport via ABC system (periplasm)
   ATP [cytosol] + H2O [cytosol] + Isethionic acid [periplasm] => ADP [cytosol] + H+ [cytosol] + Isethionic acid [cytosol] + Phosphate [cytosol]
   Genes: (NP_414899.2 and NP_414900.1 and NP_414901.1) or (NP_415453.1 and NP_415454.4 and NP_415456.4)

171. KDO(2)-lipid IV A transport via ABC system (periplasm)
   ATP [cytosol] + H2O [cytosol] + KDO(2)-lipid IV(A) [cytosol] => ADP [cytosol] + H+ [cytosol] + Phosphate [cytosol] + KDO(2)-lipid IV(A) [periplasm]
   Genes: NP_414982.1 or NP_415434.1

172. L-alanyl-D-glutamate transport in via proton symport (periplasm)
   L-alanine-D-glutamate [periplasm] + H+ [periplasm] => L-alanine-D-glutamate [cytosol] + H+ [cytosol]
   Genes: NP_415237.1 or NP_416151.1 or NP_417953.1 or NP_418554.1

173. L-alanyl-L-glutamate transport in via proton symport (periplasm)
   L-alanine-L-glutamate [periplasm] + H+ [periplasm] => L-alanine-L-glutamate [cytosol] + H+ [cytosol]
   Genes: NP_415237.1 or NP_416151.1 or NP_417953.1 or NP_418554.1

174. L-leucine transport via ABC system (periplasm)
   ATP [cytosol] + H2O [cytosol] + L-Leucine [periplasm] => ADP [cytosol] + H+ [cytosol] + L-Leucine [cytosol] + Phosphate [cytosol]
   Genes: (NP_417911.4 and NP_417912.1 and NP_417913.1 and NP_417914.1 and NP_417915.1) or (NP_417911.4 and NP_417912.1 and NP_417913.1 and NP_417914.1 and YP_026223.1)

175. L-leucine reversible transport via proton symport (periplasm)
   H+ [periplasm] + L-Leucine [periplasm] <=> H+ [cytosol] + L-Leucine [cytosol]
   Genes: NP_414935.1

176. Lipoate transport via proton symport (periplasm)
   H+ [periplasm] + Lipoate [periplasm] => H+ [cytosol] + Lipoate [cytosol]

177. L-lactate reversible transport via proton symport (periplasm)
   H+ [periplasm] + L-Lactate [periplasm] <=> H+ [cytosol] + L-Lactate [cytosol]
   Genes: NP_415115.2 or NP_417449.1 or NP_418060.1

178. L-Lyxose transport via proton symport (periplasm)
   H+ [periplasm] + L-Lyxose [periplasm] => H+ [cytosol] + L-Lyxose [cytosol]
   Genes: NP_418343.1

179. D-Malate transport via proton symport (2 H) (periplasm)
   2 H+ [periplasm] + D-Malate [periplasm] => 2 H+ [cytosol] + D-Malate [cytosol]
   Genes: NP_417985.1

180. Malate transport via proton symport (2 H) (periplasm)
   2 H+ [periplasm] + L-Malate [periplasm] => 2 H+ [cytosol] + L-Malate [cytosol]
   Genes: NP_417985.1

181. Malate transport via proton symport (3 H) (periplasm)
   3 H+ [periplasm] + L-Malate [periplasm] => 3 H+ [cytosol] + L-Malate [cytosol]
   Genes: NP_418547.1 or NP_418561.1

182. Maltose transport via ABC system (periplasm), EC 3.6.3.19
   ATP [cytosol] + H2O [cytosol] + Maltose [periplasm] => ADP [cytosol] + H+ [cytosol] + Maltose [cytosol] + Phosphate [cytosol]
   Genes: NP_418456.1 and NP_418457.1 and NP_418458.1 and NP_418459.1

183. Maltohexaose transport via ABC system (periplasm)
   ATP [cytosol] + H2O [cytosol] + Maltohexaose [periplasm] => ADP [cytosol] + H+ [cytosol] + Maltohexaose [cytosol] + Phosphate [cytosol]
   Genes: NP_418456.1 and NP_418457.1 and NP_418458.1 and NP_418459.1

184. Maltopentaose transport via ABC system (periplasm)
   ATP [cytosol] + H2O [cytosol] + Maltopentaose [periplasm] => ADP [cytosol] + H+ [cytosol] + Maltopentaose [cytosol] + Phosphate [cytosol]
   Genes: NP_418456.1 and NP_418457.1 and NP_418458.1 and NP_418459.1

185. Maltotriose transport via ABC system (periplasm), EC 3.6.3
   ATP [cytosol] + H2O [cytosol] + Maltotriose [periplasm] => ADP [cytosol] + H+ [cytosol] + Maltotriose [cytosol] + Phosphate [cytosol]
   Genes: NP_418456.1 and NP_418457.1 and NP_418458.1 and NP_418459.1

186. Maltotetraose transport via ABC system (periplasm), EC 3.6.3
   ATP [cytosol] + H2O [cytosol] + Maltotetraose [periplasm] => ADP [cytosol] + H+ [cytosol] + Maltotetraose [cytosol] + Phosphate [cytosol]
   Genes: NP_418456.1 and NP_418457.1 and NP_418458.1 and NP_418459.1

187. Mannose-6-phosphate transport via phosphate antiport (periplasm)
   2 Phosphate [cytosol] + D-Mannose 6-phosphate [periplasm] => D-Mannose 6-phosphate [cytosol] + 2 Phosphate [periplasm]
   Genes: NP_418122.1

188. 2-O-alpha-mannosyl-D-glycerate transport via PEP:Pyr PTS (periplasm)
   Phosphoenolpyruvate [cytosol] + 2(alpha-D-Mannosyl)-D-glycerate [periplasm] => 2(alpha-D-Mannosyl-6-phosphate)-D-glycerate [cytosol] + Pyruvate [cytosol]
   Genes: NP_415259.1 and NP_416910.1 and NP_416911.1

189. D-mannose transport via PEP:Pyr PTS (periplasm)
   Phosphoenolpyruvate [cytosol] + D-Mannose [periplasm] => D-Mannose 6-phosphate [cytosol] + Pyruvate [cytosol]
   Genes: NP_416331.1 and NP_416332.1 and NP_416333.4 and NP_416910.1 and NP_416911.1

190. Methanol reversible transport via diffusion (periplasm)
   Methanol [periplasm] <=> Methanol [cytosol]
   Genes: none (spontaneous)

191. L-methionine transport via ABC system (periplasm)
   ATP [cytosol] + H2O [cytosol] + L-Methionine [periplasm] => ADP [cytosol] + H+ [cytosol] + L-Methionine [cytosol] + Phosphate [cytosol]
   Genes: (NP_414740.1 and NP_417920.1) or (NP_414739.1 and NP_414740.1 and NP_414741.1)

192. L-methionine S-oxide transport via ABC system (periplasm)
   ATP [cytosol] + H2O [cytosol] + L-Methionine Sulfoxide [periplasm] => ADP [cytosol] + H+ [cytosol] + L-Methionine Sulfoxide [cytosol] + Phosphate [cytosol]

193. L-methionine R-oxide transport via ABC system (periplasm)
   ATP [cytosol] + H2O [cytosol] + L-methionine-R-sulfoxide [periplasm] => ADP [cytosol] + H+ [cytosol] + L-methionine-R-sulfoxide [cytosol] + Phosphate [cytosol]

194. S-methylmethionine permease (periplasm)
   H+ [periplasm] + S-Methyl-L-methionine [periplasm] => H+ [cytosol] + S-Methyl-L-methionine [cytosol]
   Genes: NP_414794.4

195. Mannitol transport via PEP:Pyr PTS (periplasm)
   Phosphoenolpyruvate [cytosol] + D-Mannitol [periplasm] => D-Mannitol 1-phosphate [cytosol] + Pyruvate [cytosol]
   Genes: (NP_416910.1 and NP_417408.1) or (NP_416910.1 and NP_416911.1 and NP_418056.1)

196. Manganese (Mn+2) transport in via proton symport (periplasm)
   H+ [periplasm] + Mn2+ [periplasm] => H+ [cytosol] + Mn2+ [cytosol]
   Genes: NP_416893.1

197. Methanesulfonate transport via ABC system (periplasm)
   ATP [cytosol] + H2O [cytosol] + Methanesulfonate [periplasm] => ADP [cytosol] + H+ [cytosol] + Methanesulfonate [cytosol] + Phosphate [cytosol]
   Genes: NP_415453.1 and NP_415454.4 and NP_415456.4

198. Nicotinic acid uptake (periplasm)
   Nicotinate [periplasm] => Nicotinate [cytosol]

199. NMN permease (periplasm)
   NMN [periplasm] => NMN [cytosol]
   Genes: NP_415272.1

200. Nitrate transport in via proton symport (periplasm)
   H+ [periplasm] + Nitrate [periplasm] => H+ [cytosol] + Nitrate [cytosol]
   Genes: NP_415012.1

201. Oxaloacetate transport via proton symport 2 H  periplasm
   2 H+ [periplasm] + Oxaloacetate [periplasm] => 2 H+ [cytosol] + Oxaloacetate [cytosol]
   Genes: NP_415334.1 or NP_417985.1

202. Orotate transport via proton symport (2 H) (periplasm)
   2 H+ [periplasm] + Orotate [periplasm] => 2 H+ [cytosol] + Orotate [cytosol]
   Genes: NP_417985.1

203. Phosphatidate transport via ABC system (n-C12:0, periplasm)
   ATP [cytosol] + H2O [cytosol] + 1,2-didodecanoyl-sn-glycerol 3-phosphate [cytosol] => ADP [cytosol] + H+ [cytosol] + Phosphate [cytosol] + 1,2-didodecanoyl-sn-glycerol 3-phosphate [periplasm]
   Genes: NP_414982.1 or NP_415434.1

204. Phosphatidate transport via ABC system (n-C14:0, periplasm)
   ATP [cytosol] + H2O [cytosol] + 1,2-ditetradecanoyl-sn-glycerol 3-phosphate [cytosol] => ADP [cytosol] + H+ [cytosol] + Phosphate [cytosol] + 1,2-ditetradecanoyl-sn-glycerol 3-phosphate [periplasm]
   Genes: NP_414982.1 or NP_415434.1

205. Phosphatidate transport via ABC system (n-C14:1, periplasm)
   ATP [cytosol] + H2O [cytosol] + 1,2-ditetradec-7-enoyl-sn-glycerol 3-phosphate [cytosol] => ADP [cytosol] + H+ [cytosol] + Phosphate [cytosol] + 1,2-ditetradec-7-enoyl-sn-glycerol 3-phosphate [periplasm]
   Genes: NP_414982.1 or NP_415434.1

206. Phosphatidate transport via ABC system (n-C16:0, periplasm)
   ATP [cytosol] + H2O [cytosol] + 1,2-dihexadecanoyl-sn-glycerol 3-phosphate [cytosol] => ADP [cytosol] + H+ [cytosol] + Phosphate [cytosol] + 1,2-dihexadecanoyl-sn-glycerol 3-phosphate [periplasm]
   Genes: NP_414982.1 or NP_415434.1

207. Phosphatidate transport via ABC system (n-C16:1, periplasm)
   ATP [cytosol] + H2O [cytosol] + 1,2-dihexadec-9-enoyl-sn-glycerol 3-phosphate [cytosol] => ADP [cytosol] + H+ [cytosol] + Phosphate [cytosol] + 1,2-dihexadec-9-enoyl-sn-glycerol 3-phosphate [periplasm]
   Genes: NP_414982.1 or NP_415434.1

208. Phosphatidate transport via ABC system (n-C18:0, periplasm)
   ATP [cytosol] + H2O [cytosol] + 1,2-dioctadecanoyl-sn-glycerol 3-phosphate [cytosol] => ADP [cytosol] + H+ [cytosol] + Phosphate [cytosol] + 1,2-dioctadecanoyl-sn-glycerol 3-phosphate [periplasm]
   Genes: NP_414982.1 or NP_415434.1

209. Phosphatidate transport via ABC system (n-C18:1, periplasm)
   ATP [cytosol] + H2O [cytosol] + 1,2-dioctadec-11-enoyl-sn-glycerol 3-phosphate [cytosol] => ADP [cytosol] + H+ [cytosol] + Phosphate [cytosol] + 1,2-dioctadec-11-enoyl-sn-glycerol 3-phosphate [periplasm]
   Genes: NP_414982.1 or NP_415434.1

210. Phenylacetic acid transport via sodium symport MSF
   Sodium [periplasm] + Phenylacetic acid [periplasm] <=> Sodium [cytosol] + Phenylacetic acid [cytosol]

211. Phosphatidylethanolamine transport via ABC system (n-C12:0, periplasm)
   ATP [cytosol] + H2O [cytosol] + Phosphatidylethanolamine (didodecanoyl, n-C12:0) [cytosol] => ADP [cytosol] + H+ [cytosol] + Phosphate [cytosol] + Phosphatidylethanolamine (didodecanoyl, n-C12:0) [periplasm]
   Genes: NP_414982.1 or NP_415434.1

212. Phosphatidylethanolamine transport via ABC system (n-C14:0, periplasm)
   ATP [cytosol] + H2O [cytosol] + Phosphatidylethanolamine (ditetradecanoyl, n-C14:0) [cytosol] => ADP [cytosol] + H+ [cytosol] + Phosphate [cytosol] + Phosphatidylethanolamine (ditetradecanoyl, n-C14:0) [periplasm]
   Genes: NP_414982.1 or NP_415434.1

213. Phosphatidylethanolamine transport via ABC system (n-C14:1, periplasm)
   ATP [cytosol] + H2O [cytosol] + Phosphatidylethanolamine (ditetradec-7-enoyl, n-C14:1) [cytosol] => ADP [cytosol] + H+ [cytosol] + Phosphate [cytosol] + Phosphatidylethanolamine (ditetradec-7-enoyl, n-C14:1) [periplasm]
   Genes: NP_414982.1 or NP_415434.1

214. Phosphatidylethanolamine transport via ABC system (n-C16:0, periplasm)
   ATP [cytosol] + H2O [cytosol] + Phosphatidylethanolamine (dihexadecanoyl, n-C16:0) [cytosol] => ADP [cytosol] + H+ [cytosol] + Phosphate [cytosol] + Phosphatidylethanolamine (dihexadecanoyl, n-C16:0) [periplasm]
   Genes: NP_414982.1 or NP_415434.1

215. Phosphatidylethanolamine transport via ABC system (n-C16:1, periplasm)
   ATP [cytosol] + H2O [cytosol] + Phosphatidylethanolamine (dihexadec-9enoyl, n-C16:1) [cytosol] => ADP [cytosol] + H+ [cytosol] + Phosphate [cytosol] + Phosphatidylethanolamine (dihexadec-9enoyl, n-C16:1) [periplasm]
   Genes: NP_414982.1 or NP_415434.1

216. Phosphatidylethanolamine transport via ABC system (n-C18:0, periplasm)
   ATP [cytosol] + H2O [cytosol] + Phosphatidylethanolamine (dioctadecanoyl, n-C18:0) [cytosol] => ADP [cytosol] + H+ [cytosol] + Phosphate [cytosol] + Phosphatidylethanolamine (dioctadecanoyl, n-C18:0) [periplasm]
   Genes: NP_414982.1 or NP_415434.1

217. Phosphatidylethanolamine transport via ABC system (n-C18:1, periplasm)
   ATP [cytosol] + H2O [cytosol] + Phosphatidylethanolamine (dioctadec-11-enoyl, n-C18:1) [cytosol] => ADP [cytosol] + H+ [cytosol] + Phosphate [cytosol] + Phosphatidylethanolamine (dioctadec-11-enoyl, n-C18:1) [periplasm]
   Genes: NP_414982.1 or NP_415434.1

218. Phosphatidylglycerol transport via ABC system (n-C12:0, periplasm)
   ATP [cytosol] + H2O [cytosol] + Phosphatidylglycerol (didodecanoyl, n-C12:0) [cytosol] => ADP [cytosol] + H+ [cytosol] + Phosphate [cytosol] + Phosphatidylglycerol (didodecanoyl, n-C12:0) [periplasm]
   Genes: NP_414982.1 or NP_415434.1

219. Phosphatidylglycerol transport via ABC system (n-C14:0, periplasm)
   ATP [cytosol] + H2O [cytosol] + Phosphatidylglycerol (ditetradecanoyl, n-C14:0) [cytosol] => ADP [cytosol] + H+ [cytosol] + Phosphate [cytosol] + Phosphatidylglycerol (ditetradecanoyl, n-C14:0) [periplasm]
   Genes: NP_414982.1 or NP_415434.1

220. Phosphatidylglycerol transport via ABC system (n-C14:1, periplasm)
   ATP [cytosol] + H2O [cytosol] + Phosphatidylglycerol (ditetradec-7-enoyl, n-C14:1) [cytosol] => ADP [cytosol] + H+ [cytosol] + Phosphate [cytosol] + Phosphatidylglycerol (ditetradec-7-enoyl, n-C14:1) [periplasm]
   Genes: NP_414982.1 or NP_415434.1

221. Phosphatidylglycerol transport via ABC system (n-C16:0, periplasm)
   ATP [cytosol] + H2O [cytosol] + Phosphatidylglycerol (dihexadecanoyl, n-C16:0) [cytosol] => ADP [cytosol] + H+ [cytosol] + Phosphate [cytosol] + Phosphatidylglycerol (dihexadecanoyl, n-C16:0) [periplasm]
   Genes: NP_414982.1 or NP_415434.1

222. Phosphatidylglycerol transport via ABC system (n-C16:1, periplasm)
   ATP [cytosol] + H2O [cytosol] + Phosphatidylglycerol (dihexadec-9-enoyl, n-C16:1) [cytosol] => ADP [cytosol] + H+ [cytosol] + Phosphate [cytosol] + Phosphatidylglycerol (dihexadec-9-enoyl, n-C16:1) [periplasm]
   Genes: NP_414982.1 or NP_415434.1

223. Phosphatidylglycerol transport via ABC system (n-C18:0, periplasm)
   ATP [cytosol] + H2O [cytosol] + Phosphatidylglycerol (dioctadecanoyl, n-C18:0) [cytosol] => ADP [cytosol] + H+ [cytosol] + Phosphate [cytosol] + Phosphatidylglycerol (dioctadecanoyl, n-C18:0) [periplasm]
   Genes: NP_414982.1 or NP_415434.1

224. Phosphatidylglycerol transport via ABC system (n-C18:1, periplasm)
   ATP [cytosol] + H2O [cytosol] + Phosphatidylglycerol (dioctadec-11-enoyl, n-C18:1) [cytosol] => ADP [cytosol] + H+ [cytosol] + Phosphate [cytosol] + Phosphatidylglycerol (dioctadec-11-enoyl, n-C18:1) [periplasm]
   Genes: NP_414982.1 or NP_415434.1

225. Phosphatidylglycerophosphate transport via ABC system (n-C12:0, periplasm)
   ATP [cytosol] + H2O [cytosol] + Phosphatidylglycerophosphate (didodecanoyl, n-C12:0) [cytosol] => ADP [cytosol] + H+ [cytosol] + Phosphate [cytosol] + Phosphatidylglycerophosphate (didodecanoyl, n-C12:0) [periplasm]
   Genes: NP_414982.1 or NP_415434.1

226. Phosphatidylglycerophosphate transport via ABC system (n-C14:0, periplasm)
   ATP [cytosol] + H2O [cytosol] + Phosphatidylglycerophosphate (ditetradecanoyl, n-C14:0) [cytosol] => ADP [cytosol] + H+ [cytosol] + Phosphate [cytosol] + Phosphatidylglycerophosphate (ditetradecanoyl, n-C14:0) [periplasm]
   Genes: NP_414982.1 or NP_415434.1

227. Phosphatidylglycerophosphate transport via ABC system (n-C14:1, periplasm)
   ATP [cytosol] + H2O [cytosol] + Phosphatidylglycerophosphate (ditetradec-7-enoyl, n-C14:1) [cytosol] => ADP [cytosol] + H+ [cytosol] + Phosphate [cytosol] + Phosphatidylglycerophosphate (ditetradec-7-enoyl, n-C14:1) [periplasm]
   Genes: NP_414982.1 or NP_415434.1

228. Phosphatidylglycerophosphate transport via ABC system (n-C16:0, periplasm)
   ATP [cytosol] + H2O [cytosol] + Phosphatidylglycerophosphate (dihexadecanoyl, n-C16:0) [cytosol] => ADP [cytosol] + H+ [cytosol] + Phosphate [cytosol] + Phosphatidylglycerophosphate (dihexadecanoyl, n-C16:0) [periplasm]
   Genes: NP_414982.1 or NP_415434.1

229. Phosphatidylglycerophosphate transport via ABC system (n-C16:1, periplasm)
   ATP [cytosol] + H2O [cytosol] + Phosphatidylglycerophosphate (dihexadec-9-enoyl, n-C16:1) [cytosol] => ADP [cytosol] + H+ [cytosol] + Phosphate [cytosol] + Phosphatidylglycerophosphate (dihexadec-9-enoyl, n-C16:1) [periplasm]
   Genes: NP_414982.1 or NP_415434.1

230. Phosphatidylglycerophosphate transport via ABC system (n-C18:0, periplasm)
   ATP [cytosol] + H2O [cytosol] + Phosphatidylglycerophosphate (dioctadecanoyl, n-C18:0) [cytosol] => ADP [cytosol] + H+ [cytosol] + Phosphate [cytosol] + Phosphatidylglycerophosphate (dioctadecanoyl, n-C18:0) [periplasm]
   Genes: NP_414982.1 or NP_415434.1

231. Phosphatidylglycerophosphate transport via ABC system (n-C18:1, periplasm)
   ATP [cytosol] + H2O [cytosol] + Phosphatidylglycerophosphate (dioctadec-11-enoyl, n-C18:1) [cytosol] => ADP [cytosol] + H+ [cytosol] + Phosphate [cytosol] + Phosphatidylglycerophosphate (dioctadec-11-enoyl, n-C18:1) [periplasm]
   Genes: NP_414982.1 or NP_415434.1

232. L-phenylalanine reversible transport via proton symport (periplasm)
   H+ [periplasm] + L-Phenylalanine [periplasm] <=> H+ [cytosol] + L-Phenylalanine [cytosol]
   Genes: NP_414654.1 or NP_415108.1 or NP_415990.5 or NP_417930.2

233. Pantothenate sodium symporter (periplasm)
   Sodium [periplasm] + (R)-Pantothenate [periplasm] => Sodium [cytosol] + (R)-Pantothenate [cytosol]
   Genes: NP_417724.4

234. Propanal transport via channel (periplasm)
   Propanal [cytosol] <=> Propanal [periplasm]

235. Na+/Propionate symporter (periplasm)
   Sodium [periplasm] + Propionate (n-C3:0) [periplasm] => Sodium [cytosol] + Propionate (n-C3:0) [cytosol]
   Genes: NP_415535.1

236. 3-phenylpropionate transport via proton symport, reversible (periplasm)
   H+ [periplasm] + Phenylpropanoate [periplasm] <=> H+ [cytosol] + Phenylpropanoate [cytosol]
   Genes: NP_417031.1

237. L-proline transport via ABC system (periplasm)
   ATP [cytosol] + H2O [cytosol] + L-Proline [periplasm] => ADP [cytosol] + H+ [cytosol] + Phosphate [cytosol] + L-Proline [cytosol]
   Genes: NP_417163.1 and NP_417164.1 and NP_417165.1

238. L-proline reversible transport via proton symport (periplasm)
   H+ [periplasm] + L-Proline [periplasm] <=> H+ [cytosol] + L-Proline [cytosol]
   Genes: NP_414936.1 or NP_418535.1

239. L-Prolinylglycine (Pro-Gly) transport via ABC system (periplasm)
   ATP [cytosol] + H2O [cytosol] + L-Prolinylglycine [periplasm] => ADP [cytosol] + H+ [cytosol] + Phosphate [cytosol] + L-Prolinylglycine [cytosol]
   Genes: (NP_415806.1 and NP_415808.1 and NP_415810.1 and NP_416683.1 and YP_026282.1) or (NP_417997.1 and NP_417998.1 and NP_417999.1 and NP_418000.1 and NP_418001.1)

240. Na+/Proline-L symporter (periplasm)
   Sodium [periplasm] + L-Proline [periplasm] => Sodium [cytosol] + L-Proline [cytosol]
   Genes: NP_415535.1

241. Psicoselysine transport via proton symport (periplasm)
   H+ [periplasm] + Psicoselysine [periplasm] => H+ [cytosol] + Psicoselysine [cytosol]
   Genes: NP_417829.2

242. Putrescine transport via ABC system (periplasm), EC 3.6.3.31
   ATP [cytosol] + H2O [cytosol] + Putrescine [periplasm] => ADP [cytosol] + H+ [cytosol] + Phosphate [cytosol] + Putrescine [cytosol]
   Genes: NP_416270.1 or (NP_415375.1 and NP_415376.4 and NP_415377.1 and NP_415378.1) or (NP_415641.1 and NP_415642.1 and NP_415643.3 and NP_415644.1) or (NP_415957.1 and NP_415958.1 and NP_415959.1 and NP_415960.1)

243. Putrescine/ornithine antiporter (periplasm)
   Ornithine [cytosol] + Putrescine [periplasm] <=> Putrescine [cytosol] + Ornithine [periplasm]
   Genes: NP_415219.1

244. Arginine/ornithine antiporter (periplasm)
   Ornithine [cytosol] + L-Arginine [periplasm] <=> L-Arginine [cytosol] + Ornithine [periplasm]
   Genes: NP_416122.1

245. Arginine/agmatine antiport (periplasm)
   Agmatine [cytosol] + L-Arginine [periplasm] <=> L-Arginine [cytosol] + Agmatine [periplasm]
   Genes: NP_418539.1 or NP_418565.1

246. L-arginine transport out via proton antiport (cytoplasm to periplasm)
   L-Arginine [cytosol] + H+ [periplasm] => H+ [cytosol] + L-Arginine [periplasm]
   Genes: NP_417398.1

247. L-arginine transport via ABC system (periplasm), EC 3.6.3.21
   ATP [cytosol] + H2O [cytosol] + L-Arginine [periplasm] => ADP [cytosol] + L-Arginine [cytosol] + H+ [cytosol] + Phosphate [cytosol]
   Genes: (NP_416809.1 and NP_416810.1 and NP_416811.1 and NP_416813.1) or (NP_415381.1 and NP_415382.1 and NP_415383.1 and NP_415384.1 and NP_415385.1)

248. Ornithine transport via ABC system (periplasm), EC 3.6.3.21
   ATP [cytosol] + H2O [cytosol] + Ornithine [periplasm] => ADP [cytosol] + H+ [cytosol] + Ornithine [cytosol] + Phosphate [cytosol]
   Genes: NP_416809.1 and NP_416810.1 and NP_416811.1 and NP_416813.1

249. Putrescine transport in via proton symport
   H+ [periplasm] + Putrescine [periplasm] => H+ [cytosol] + Putrescine [cytosol]
   Genes: NP_415219.1 or NP_415812.4

250. Pyridoxamine import
   Pyridoxamine [periplasm] => Pyridoxamine [cytosol]

251. Pyridoxine import
   Pyridoxine [periplasm] => Pyridoxine [cytosol]

252. Pyridoxal import
   Pyridoxal [periplasm] => Pyridoxal [cytosol]

253. D-ribose transport via ABC system (periplasm), EC 3.6.3.17
   ATP [cytosol] + H2O [cytosol] + D-Ribose [periplasm] => ADP [cytosol] + H+ [cytosol] + Phosphate [cytosol] + D-Ribose [cytosol]
   Genes: NP_416030.1 or (NP_418510.1 and NP_418511.1 and NP_418512.1) or (NP_418204.2 and NP_418205.1 and NP_418206.1 and NP_418207.1) or (NP_418648.1 and NP_418651.3 and NP_418652.2 and YP_026286.1)

254. L-rhamnose transport via proton symport (periplasm)
   H+ [periplasm] + L-Rhamnose [periplasm] => H+ [cytosol] + L-Rhamnose [cytosol]
   Genes: NP_418343.1

255. Salmochelin S4 transport via ABC system periplasm
   ATP [cytosol] + H2O [cytosol] + Salmochelin-S4 [cytosol] => ADP [cytosol] + H+ [cytosol] + Phosphate [cytosol] + Salmochelin-S4 [periplasm]
   Genes: NP_415023.1

256. D-sorbitol transport via PEP:Pyr PTS (periplasm)
   Phosphoenolpyruvate [cytosol] + D-Sorbitol [periplasm] => Pyruvate [cytosol] + D-Sorbitol 6-phosphate [cytosol]
   Genes: NP_416910.1 and NP_416911.1 and NP_417184.1 and YP_026180.1 and YP_026181.1

257. L-serine reversible transport via proton symport (periplasm)
   H+ [periplasm] + L-Serine [periplasm] <=> H+ [cytosol] + L-Serine [cytosol]
   Genes: NP_417276.1 or NP_417322.1 or NP_417586.1

258. L-serine via sodium symport (periplasm)
   Sodium [periplasm] + L-Serine [periplasm] => Sodium [cytosol] + L-Serine [cytosol]
   Genes: NP_417560.1

259. Shikimate transport in via proton symport (periplasm)
   H+ [periplasm] + Shikimate [periplasm] => H+ [cytosol] + Shikimate [cytosol]
   Genes: NP_416488.1

260. Sucrose transport via PEP:Pyr  (periplasm)
   Phosphoenolpyruvate [cytosol] + Sucrose [periplasm] => Pyruvate [cytosol] + Sucrose 6-phosphate [cytosol]
   Genes: NP_416910.1 and NP_416911.1 and NP_416912.1 and NP_416924.1

261. Sulfoacetate transport via ABC system (periplasm)
   ATP [cytosol] + H2O [cytosol] + Sulfoacetate [periplasm] => ADP [cytosol] + H+ [cytosol] + Phosphate [cytosol] + Sulfoacetate [cytosol]
   Genes: NP_415453.1 and NP_415454.4 and NP_415456.4

262. D Tagatose transport via PEPPyr PTS periplasm
   Phosphoenolpyruvate [cytosol] + D-Tagatose [periplasm] => Pyruvate [cytosol] + D-Tagatose-1-phosphate [cytosol]

263. D-tartrate transport via proton symport (3 H) (periplasm)
   3 H+ [periplasm] + D-tartrate [periplasm] => 3 H+ [cytosol] + D-tartrate [cytosol]
   Genes: NP_418547.1

264. Taurine transport via ABC system (periplasm), EC 3.6.3.36
   ATP [cytosol] + H2O [cytosol] + Taurine [periplasm] => ADP [cytosol] + H+ [cytosol] + Phosphate [cytosol] + Taurine [cytosol]
   Genes: NP_414899.2 and NP_414900.1 and NP_414901.1

265. Thiamine transport via ABC system (periplasm)
   ATP [cytosol] + H2O [cytosol] + Thiamin [periplasm] => ADP [cytosol] + H+ [cytosol] + Phosphate [cytosol] + Thiamin [cytosol]
   Genes: NP_414608.1 and NP_414609.1 and NP_414610.1

266. Thymidine transport in via proton symport (periplasm)
   H+ [periplasm] + Thymidine [periplasm] <=> H+ [cytosol] + Thymidine [cytosol]
   Genes: NP_416894.1 or NP_416901.1 or NP_417439.4

267. Thymine transport out via proton antiport (periplasm)
   Thymine [cytosol] + H+ [periplasm] => H+ [cytosol] + Thymine [periplasm]

268. Trehalose transport via PEP:Pyr PTS (periplasm), EC 2.7.1.69
   Phosphoenolpyruvate [cytosol] + Trehalose [periplasm] => Pyruvate [cytosol] + Alpha,alpha'-Trehalose 6-phosphate [cytosol]
   Genes: NP_416910.1 and NP_416911.1 and NP_416912.1 and NP_418661.1

269. L-tryptophan reversible transport via proton symport (periplasm)
   H+ [periplasm] + L-Tryptophan [periplasm] <=> H+ [cytosol] + L-Tryptophan [cytosol]
   Genes: NP_414654.1 or NP_415990.5 or NP_417630.1 or NP_418165.1

270. L-tyrosine reversible transport via proton symport (periplasm)
   H+ [periplasm] + L-Tyrosine [periplasm] <=> H+ [cytosol] + L-Tyrosine [cytosol]
   Genes: NP_414654.1 or NP_415108.1 or NP_415990.5 or NP_416420.1 or NP_417930.2

271. UHBZ1t LPAREN pp RPAREN
   H+ [periplasm] + 4-Hydroxybenzoate [periplasm] <=> 4-Hydroxybenzoate [cytosol] + H+ [cytosol]
   Genes: NP_416113.1

272. Uracil transport in via proton symport (periplasm)
   H+ [periplasm] + Uracil [periplasm] => H+ [cytosol] + Uracil [cytosol]
   Genes: NP_415526.4 or NP_416992.1

273. Urea transport via facilitate diffusion (periplasm)
   Urea [periplasm] <=> Urea [cytosol]
   Genes: NP_418362.1

274. Uridine transport in via proton symport (periplasm)
   H+ [periplasm] + Uridine [periplasm] <=> H+ [cytosol] + Uridine [cytosol]
   Genes: NP_416894.1 or NP_416901.1 or NP_417439.4

275. L-valine transport via ABC system (periplasm)
   ATP [cytosol] + H2O [cytosol] + L-Valine [periplasm] => ADP [cytosol] + H+ [cytosol] + Phosphate [cytosol] + L-Valine [cytosol]
   Genes: NP_417911.4 and NP_417912.1 and NP_417913.1 and NP_417914.1 and YP_026223.1

276. L-valine reversible transport via proton symport (periplasm)
   H+ [periplasm] + L-Valine [periplasm] <=> H+ [cytosol] + L-Valine [cytosol]
   Genes: NP_414935.1 or (NP_417167.1 and NP_417168.1)

277. Xanthine transport in via proton symport (periplasm)
   H+ [periplasm] + Xanthine [periplasm] => H+ [cytosol] + Xanthine [cytosol]
   Genes: NP_417358.2 or NP_418111.1

278. Xanthosine transport via proton symport (periplasm)
   H+ [periplasm] + Xanthosine [periplasm] <=> H+ [cytosol] + Xanthosine [cytosol]
   Genes: NP_416901.1

279. D-xylose transport via ABC system (periplasm)
   ATP [cytosol] + H2O [cytosol] + D-Xylose [periplasm] => ADP [cytosol] + H+ [cytosol] + Phosphate [cytosol] + D-Xylose [cytosol]
   Genes: NP_418023.1 and NP_418024.1 and NP_418025.1

280. D-xylose transport in via proton symport (periplasm)
   H+ [periplasm] + D-Xylose [periplasm] => H+ [cytosol] + D-Xylose [cytosol]
   Genes: NP_418313.4 or NP_418455.1

281. L-xylulose transport in via proton symport (periplasm)
   H+ [periplasm] + L-Xylulose [periplasm] => H+ [cytosol] + L-Xylulose [cytosol]
   Genes: NP_418034.1 and NP_418036.1 and YP_026232.1

282. L-arabinose transport via ABC system (periplasm), EC 3.6.3.17
   ATP [cytosol] + H2O [cytosol] + L-Arabinose [periplasm] => ADP [cytosol] + L-Arabinose [cytosol] + H+ [cytosol] + Phosphate [cytosol]
   Genes: NP_416413.1 and NP_416414.1 and YP_026162.2

283. L-arabinose transport via proton symport (periplasm)
   L-Arabinose [periplasm] + H+ [periplasm] <=> L-Arabinose [cytosol] + H+ [cytosol]
   Genes: NP_416289.1 or NP_417318.1

284. L-arabinose transport via proton antiport (periplasm)
   L-Arabinose [cytosol] + H+ [periplasm] => H+ [cytosol] + L-Arabinose [periplasm]
   Genes: NP_416045.1 or NP_416174.1

285. Lysine/Cadaverine antiporter (periplasm)
   1,5-Diaminopentane [cytosol] + H+ [periplasm] + L-Lysine [periplasm] => H+ [cytosol] + L-Lysine [cytosol] + 1,5-Diaminopentane [periplasm]
   Genes: NP_418556.1 or NP_418565.1

286. L-lysine transport out via proton antiport (cytoplasm to periplasm)
   L-Lysine [cytosol] + H+ [periplasm] => H+ [cytosol] + L-Lysine [periplasm]
   Genes: NP_416312.1 or NP_417398.1

287. L-lysine transport via ABC system (periplasm), EC 3.6.3.21
   ATP [cytosol] + H2O [cytosol] + L-Lysine [periplasm] => ADP [cytosol] + H+ [cytosol] + L-Lysine [cytosol] + Phosphate [cytosol]
   Genes: NP_416809.1 and NP_416810.1 and NP_416811.1 and NP_416813.1

288. L-lysine transport in via proton symport (periplasm)
   H+ [periplasm] + L-Lysine [periplasm] => H+ [cytosol] + L-Lysine [cytosol]
   Genes: NP_416661.1

289. D-carnitine transport via ABC system (periplasm)
   ATP [cytosol] + H2O [cytosol] + D-Carnitine [periplasm] => ADP [cytosol] + D-Carnitine [cytosol] + H+ [cytosol] + Phosphate [cytosol]
   Genes: NP_417163.1 and NP_417164.1 and NP_417165.1

290. D-carnitine outward transport (H+ antiport)
   D-Carnitine [periplasm] + H+ [periplasm] <=> D-Carnitine [cytosol] + H+ [cytosol]
   Genes: NP_418535.1

291. L-carnitine/D-carnitine antiporter (periplasm)
   D-Carnitine [cytosol] + L-Carnitine [periplasm] => L-Carnitine [cytosol] + D-Carnitine [periplasm]
   Genes: NP_414582.1

292. L-cysteine export via ABC system (cytoplasm to periplasm), EC 3.6.3.21
   ATP [cytosol] + L-Cysteine [cytosol] + H2O [cytosol] => ADP [cytosol] + H+ [cytosol] + Phosphate [cytosol] + L-Cysteine [periplasm]
   Genes: NP_415406.1 and NP_415407.1

293. L-cysteine uptake via ABC system (periplasm), EC 3.6.3.21
   ATP [cytosol] + H2O [cytosol] + L-Cysteine [periplasm] => ADP [cytosol] + L-Cysteine [cytosol] + H+ [cytosol] + Phosphate [cytosol]
   Genes: NP_416427.1 and NP_416428.1 and NP_416430.1

294. L-cysteine export via facilitated transport
   L-Cysteine [cytosol] => L-Cysteine [periplasm]
   Genes: NP_416050.4 or NP_416468.1 or NP_417073.1

295. D-arabinose transport via ABC system (periplasm)
   ATP [cytosol] + H2O [cytosol] + D Arabinose [periplasm] => ADP [cytosol] + H+ [cytosol] + Phosphate [cytosol] + D Arabinose [cytosol]
   Genes: (NP_416413.1 and NP_416414.1 and YP_026162.2) or (NP_416414.1 and NP_417871.1 and YP_026162.2)

296. D-arabinose transport via proton antiport (periplasm)
   H+ [periplasm] + D Arabinose [cytosol] => H+ [cytosol] + D Arabinose [periplasm]
   Genes: NP_414622.1 or NP_416045.1

297. D-arabinose transport via proton symport (periplasm)
   H+ [periplasm] + D Arabinose [periplasm] => H+ [cytosol] + D Arabinose [cytosol]
   Genes: NP_416289.1 or NP_417318.1 or NP_418680.1

298. Formate transport via proton symport (uptake only, periplasm)
   Formate [periplasm] + H+ [periplasm] => Formate [cytosol] + H+ [cytosol]
   Genes: NP_415424.1 or NP_416987.1

299. Formate transport via diffusion (cytoplasm to periplasm)
   Formate [cytosol] => Formate [periplasm]
   Genes: NP_415424.1 or NP_416987.1

300. Oxalate:Formate antiporter (periplasm)
   Formate [cytosol] + Oxalate [periplasm] <=> Oxalate [cytosol] + Formate [periplasm]
   Genes: NP_418003.1

301. Glutathione export via ABC system (cytoplasm to periplasm)
   ATP [cytosol] + Reduced glutathione [cytosol] + H2O [cytosol] => ADP [cytosol] + H+ [cytosol] + Phosphate [cytosol] + Reduced glutathione [periplasm]
   Genes: NP_414983.1 or (NP_415406.1 and NP_415407.1)

302. Reduced glutathione via ABC system (periplasm)
   ATP [cytosol] + H2O [cytosol] + Reduced glutathione [periplasm] => ADP [cytosol] + Reduced glutathione [cytosol] + H+ [cytosol] + Phosphate [cytosol]
   Genes: NP_415350.2 and NP_415351.1 and NP_415352.1 and NP_415353.1

303. Indole transport via proton symport, irreversible (periplasm)
   H+ [cytosol] + Indole [cytosol] => H+ [periplasm] + Indole [periplasm]
   Genes: NP_414996.1 or NP_417970.1 or (NP_416580.1 and NP_417970.1) or (NP_417731.1 and NP_417732.1) or (NP_417507.2 and NP_417731.1 and NP_417732.1) or (NP_417507.2 and NP_417731.1 and NP_417971.1)

304. Indole transport via proton symport, reversible (periplasm)
   H+ [periplasm] + Indole [periplasm] <=> H+ [cytosol] + Indole [cytosol]
   Genes: NP_417630.1

305. Lactose transport via proton aniport (periplasm)
   Lactose [cytosol] + H+ [periplasm] => H+ [cytosol] + Lactose [periplasm]
   Genes: NP_416045.1 or NP_416174.1 or NP_416675.1 or YP_025293.1

306. Lactose transport via proton symport (periplasm)
   H+ [periplasm] + Lactose [periplasm] <=> H+ [cytosol] + Lactose [cytosol]
   Genes: NP_414877.1

307. Melibiose transport in via symport (periplasm)
   H+ [periplasm] + Melibiose [periplasm] => H+ [cytosol] + Melibiose [cytosol]
   Genes: NP_418544.2

308. Melibiose transport in via antiport (periplasm)
   Melibiose [cytosol] + H+ [periplasm] => H+ [cytosol] + Melibiose [periplasm]
   Genes: NP_416045.1 or NP_416174.1

309. Spermidine transport via ABC system (periplasm), EC 3.6.3.31
   ATP [cytosol] + H2O [cytosol] + Spermidine [periplasm] => ADP [cytosol] + H+ [cytosol] + Phosphate [cytosol] + Spermidine [cytosol]
   Genes: (NP_415641.1 and NP_415642.1 and NP_415643.3 and NP_415644.1) or (NP_415957.1 and NP_415958.1 and NP_415959.1 and NP_415960.1)

310. Spermidine transport out via proton antiport (periplasm)
   Spermidine [cytosol] + H+ [periplasm] => H+ [cytosol] + Spermidine [periplasm]
   Genes: NP_416116.1 and NP_416117.1

311. L-threonine transport via ABC system (periplasm)
   ATP [cytosol] + H2O [cytosol] + L-Threonine [periplasm] => ADP [cytosol] + H+ [cytosol] + Phosphate [cytosol] + L-Threonine [cytosol]
   Genes: NP_417911.4 and NP_417912.1 and NP_417913.1 and NP_417914.1 and YP_026223.1

312. L-threonine efflux transport via proton antiport (periplasm)
   L-Threonine [cytosol] + H+ [periplasm] => H+ [cytosol] + L-Threonine [periplasm]
   Genes: NP_414862.1 or NP_415334.1 or YP_026264.1

313. L-threonine reversible transport via proton symport (periplasm)
   H+ [periplasm] + L-Threonine [periplasm] <=> H+ [cytosol] + L-Threonine [cytosol]
   Genes: NP_417586.1

314. L-threonine  via sodium symport (periplasm)
   Sodium [periplasm] + L-Threonine [periplasm] => Sodium [cytosol] + L-Threonine [cytosol]
   Genes: NP_417560.1

Subsystem: Transport, Inner Membrane